Membrane bioenergetics in an organism or community that the file does not name
Subsystem of lane821s003040_bin.1.o (franciscozorrilla/soil_auxo), a genome-scale metabolic model of an organism or community that the file does not name. It holds 4 reactions and 3 genes.
The model file names no subsystems; reactions are grouped by the subsystem or pathway that their identifiers have in BiGG, VMH, KEGG or MetaCyc, so a group may be only a fragment of its pathway.

1. FMN reductase  NADPH dependent (FMNRy)
   FMN C17H19N4O9P + H+ + Nicotinamide adenine dinucleotide phosphate - reduced → Flavin mononucleotide reduced C17H21N4O9P + Nicotinamide adenine dinucleotide phosphate  (cytosol)
   Genes: k141_131_flag_0_multi_1027_4769_len_394750_338

2. Heme O synthase (HEMEOS_1), EC 2.5.1.-
   Farnesyl diphosphate + H2O + Protoheme → Heme O C49H56FeN4O5 + Diphosphate  (cytosol)
   Genes: k141_114_flag_0_multi_889_9372_len_339651_75

3. Menauinol oxidase  72 protons (CYTB_B3)
   4 H+ [cytosol] + Menaquinol 7 [cytosol] + 0.5 O2 [cytosol] → H2O [cytosol] + 4 H+ [extracellular space] + Menaquinone 7 [cytosol]

4. NADH dehydrogenase  Menaquinone 7  no proton (NADH4)
   H+ + Menaquinone 7 + Nicotinamide adenine dinucleotide - reduced → Menaquinol 7 + Nicotinamide adenine dinucleotide  (cytosol)
   Genes: k141_93_flag_0_multi_827_7126_len_178939_82